One subsystem of Lactobacillus_SEED_model (SystemsBioinformatics/pub-data), a genome-scale metabolic model of an organism or community that the file does not name: 7 reactions and 5 genes.
The model file names no subsystems; reactions are grouped by the subsystem or pathway that their identifiers have in BiGG, VMH, KEGG or MetaCyc, so a group may be only a fragment of its pathway.

1. N6 Acetyl LL 2 6 diaminoheptanedioate amidohydrolase, EC 3.5.1.47
   H2O + N-acetyl-LL-2,6-diaminopimelate ⇌ Acetate + LL-2,6-Diaminopimelate  (cytosol_0)
   Genes: NC_004567.2_prot_YP_004889985.1_1873
   Note: PROTEIN_ASSOCIATION:NC_004567.2_prot_YP_004889985.1_1873

2. LL 2 6 Diaminoheptanedioate 2 epimerase, EC 5.1.1.7
   LL-2,6-Diaminopimelate ⇌ meso-2,6-Diaminopimelate  (cytosol_0)
   Genes: NC_004567.2_prot_YP_004889920.1_1808
   Note: PROTEIN_ASSOCIATION:NC_004567.2_prot_YP_004889920.1_1808

3. UDP N acetylmuramoyl L alanyl D glutamate L meso 2 6 diaminoheptanedioate gamma ligase ADP forming, EC 6.3.2.13
   ATP + meso-2,6-Diaminopimelate + UDP-N-acetylmuramoyl-L-alanyl-D-glutamate → H+ + ADP + Phosphate + UDP-N-acetylmuramoyl-L-alanyl-D-gamma-glutamyl-meso-2-6-diaminopimelate  (cytosol_0)
   Genes: NC_004567.2_prot_YP_004888922.1_824
   Note: PROTEIN_ASSOCIATION:NC_004567.2_prot_YP_004888922.1_824

4. UDP N acetylmuramoyl L alanyl D glutamyl meso 2 6 diaminoheptanedioate D alanyl D alanine ligaseADP forming, EC 6.3.2.10, 6.3.2.15
   ATP + UDP-N-acetylmuramoyl-L-alanyl-D-gamma-glutamyl-meso-2-6-diaminopimelate + Ala-Ala → H+ + ADP + Phosphate + UDP-N-acetylmuramoyl-L-alanyl-D-glutamyl-6-carboxy-L-lysyl-D-alanyl- D-alanine  (cytosol_0)
   Genes: unknown gene
   Note: PROTEIN_ASSOCIATION:Unknown

5. meso 2 6 diaminoheptanedioate carboxy lyase L lysine forming, EC 4.1.1.20
   H+ + meso-2,6-Diaminopimelate ⇌ CO2 + L-Lysine  (cytosol_0)
   Genes: NC_004567.2_prot_YP_004889527.1_1422
   Note: PROTEIN_ASSOCIATION:NC_004567.2_prot_YP_004889527.1_1422

6. R04336, EC 3.5.99.-
   L-2-Amino-6-oxopimelate → H+ + H2O + tetrahydrodipicolinate  (cytosol_0)
   Genes: unknown gene
   Note: PROTEIN_ASSOCIATION:Unknown

7. Acetyl CoA L 2 3 4 5 tetrahydrodipicolinate N2 acetyltransferase, EC 2.3.1.89
   H2O + Acetyl-CoA + tetrahydrodipicolinate ⇌ CoA + L-2-Acetamido-6-oxopimelate  (cytosol_0)
   Genes: NC_004567.2_prot_YP_004889986.1_1874
   Note: PROTEIN_ASSOCIATION:NC_004567.2_prot_YP_004889986.1_1874

Subsystem: Lysine biosynthesis